Cardiolipin Biosynthesis CL(i-15:0/18:2(9Z,11Z)/18:2(9Z,11Z)/25:0) (SMP0703008)

Organism: Rattus norvegicus
Category: Metabolite Pathway / Metabolic
Propagated by homology from SMP0242363

Description:
Cardiolipin (CL) is an important component of the inner mitochondrial membrane where it constitutes about 20% of the total lipid composition. It is essential for the optimal function of numerous enzymes that are involved in mitochondrial energy metabolism (Wikipedia). Cardiolipin biosynthesis occurs mainly in the mitochondria, but there also exists an alternative synthesis route for CDP-diacylglycerol that takes place in the endoplasmic reticulum. This second route may supplement this pathway. All membrane-localized enzymes are coloured dark green in the image. First, dihydroxyacetone phosphate (or glycerone phosphate) from glycolysis is used by the cytosolic enzyme glycerol-3-phosphate dehydrogenase [NAD(+)] to synthesize sn-glycerol 3-phosphate. Second, the mitochondrial outer membrane enzyme glycerol-3-phosphate acyltransferase esterifies an acyl-group to the sn-1 position of sn-glycerol 3-phosphate to form 1-acyl-sn-glycerol 3-phosphate (lysophosphatidic acid or LPA). Third, the enzyme 1-acyl-sn-glycerol-3-phosphate acyltransferase converts LPA into phosphatidic acid (PA or 1,2-diacyl-sn-glycerol 3-phosphate) by esterifying an acyl-group to the sn-2 position of the glycerol backbone. PA is then transferred to the inner mitochondrial membrane to continue cardiolipin synthesis. Fourth, magnesium-dependent phosphatidate cytidylyltransferase catalyzes the conversion of PA into CDP-diacylglycerol. Fifth, CDP-diacylglycerol--glycerol-3-phosphate 3-phosphatidyltransferase synthesizes phosphatidylglycerophosphate (PGP). Sixth, phosphatidylglycerophosphatase and protein-tyrosine phosphatase dephosphorylates PGP to form phosphatidylglycerol (PG). Last, cardiolipin synthase catalyzes the synthesis of cardiolipin by transferring a phosphatidyl group from a second CDP-diacylglycerol to PG. It requires a divalent metal cation cofactor.

References:
PMID 15057822, PMID 22673903, PMID 15489334, PMID 15632090